One subsystem of Brachypodium_distachyon_SEED_model (dengxiao01/model_contorl), a genome-scale metabolic model of Brachypodium distachyon: 12 reactions and 12 genes.
The model file names no subsystems; reactions are grouped by the subsystem or pathway that their identifiers have in BiGG, VMH, KEGG or MetaCyc, so a group may be only a fragment of its pathway.

1. (3R)-3-hydroxypalmitoyl-[acyl-carrier protein] hydro-lyase (hexadec-2-enoyl-[acyl-carrier protein]-forming), EC 4.2.1.61
   O-(S-3R-hydroxyhexadecanoylpantetheine-4'-phosphoryl)-L-serine residue <-> H2O + H+ + (2E)-Hexadecenoyl-[acp]  (stroma_0)
   Genes: Bradi3g18310.1

2. trans hexadecenoyl acp reductase d0, EC 1.3.1.9
   NADH + H+ + (2E)-Hexadecenoyl-[acp] <-> NAD + Palmitoyl-ACP  (stroma_0)
   Genes: Bradi1g37040.1

3. fatty-acyl-ACP hydrolase, EC 3.1.2.14
   H2O + Palmitoyl-ACP <-> Palmitate + ACP  (stroma_0)
   Genes: Bradi1g51170.1 or Bradi1g36950.1

4. 3-oxo-palmitoyl-[acyl-carrier protein] synthase, EC 2.3.1.41
   Malonyl-acyl-carrierprotein- + Myristoyl-ACP <-> CO2 + 3-oxohexadecanoyl-acp + ACP  (stroma_0)
   Genes: Bradi1g19190.1 or Bradi5g11060.2 or Bradi1g46610.1

5. 3-oxo-palmitoyl-[acyl-carrier protein] reductase, EC 1.1.1.100
   NADP + O-(S-3R-hydroxyhexadecanoylpantetheine-4'-phosphoryl)-L-serine residue <-> NADPH + H+ + 3-oxohexadecanoyl-acp  (stroma_0)
   Genes: Bradi5g07220.1 or Bradi4g39510.1 or Bradi3g43850.1

6. 3-oxo-stearoyl-[acyl-carrier protein] synthase, EC 2.3.1.41
   2 H+ + Malonyl-CoA + Palmitoyl-ACP <-> CoA + CO2 + 3-Oxostearoyl-[acp]  (stroma_0)
   Genes: (Bradi1g19190.1 or Bradi5g11060.2 or Bradi1g46610.1) or (Bradi1g60300.1 or Bradi1g20860.1)

7. beta hydroxydecanoyl thioester dehydrase d0, EC 4.2.1.60
   (R)-3-Hydroxydecanoyl-[acyl-carrier protein] <-> H2O + O-(S-2E-decenoylpantetheine-4'-phosphoryl)-L-serine residue  (stroma_0)
   Genes: Bradi3g18310.1

8. trans-delta2-decenoyl-[acp]-reductase, EC 1.3.1.9
   NAD + Decanoyl-ACP <-> NADH + H+ + O-(S-2E-decenoylpantetheine-4'-phosphoryl)-L-serine residue  (stroma_0)
   Genes: Bradi1g37040.1

9. acetoacetyl-[acyl-carrier protein] reductase, EC 1.1.1.100
   NADPH + H+ + Acetoacetyl-ACP <-> NADP + Beta-3-hydroxybutyryl-ACPs  (stroma_0)
   Genes: Bradi5g07220.1 or Bradi4g39510.1 or Bradi3g43850.1

10. 3-oxo-octanoyl-[acyl-carrier protein] reductase, EC 1.1.1.100
   NADP + 3-Hydroxy-octanoyl-ACPs <-> NADPH + H+ + 3-oxooctanoyl-acp  (stroma_0)
   Genes: Bradi5g07220.1 or Bradi4g39510.1 or Bradi3g43850.1

11. crotonyl-[acp] reductase, EC 1.3.1.9
   NADH + H+ + Crotonyl-ACPs <-> NAD + Butyryl-ACP  (stroma_0)
   Genes: Bradi1g37040.1

12. trans tetradec 2 enoyl acp reductase d0, EC 1.3.1.9
   NAD + Myristoyl-ACP <-> NADH + 2 H+ + (2E)-Tetradecenoyl-[acp]  (stroma_0)
   Genes: Bradi1g37040.1

Subsystem: superpathway of fatty acid biosynthesis II (plant)